C_symbiosum (DriesClose/Validation-PaRMMoSaHN): fatty acid beta-oxidation II (peroxisome)
Organism: an organism or community that the file does not name
60 reactions and 10 genes.

reaction | equation | compartment | EC | gene rule | PMID
Succinyl-CoA:acetyl-CoA C-acyltransferase | CoA + 3-Oxoadipyl-CoA → Acetyl-CoA + Succinyl-CoA | cytosol | 2.3.1.9, 2.3.1.16 | NOEMGP_10645 or NOEMGP_14215 or NOEMGP_15040 | -
acetyl-CoA:propanoyl-CoA 2-C-acetyltransferase | Acetyl-CoA + Propionyl-CoA ⇌ CoA + 2-Methylacetoacetyl-CoA | cytosol | 2.3.1.9, 2.3.1.16 | NOEMGP_10645 or NOEMGP_14215 or NOEMGP_15040 | -
butanoyl-CoA:acetyl-CoA C-butanoyltransferase | Acetyl-CoA + Butyryl-CoA ⇌ CoA + 3-Oxohexanoyl-CoA | cytosol | 2.3.1.9, 2.3.1.16 | NOEMGP_10645 or NOEMGP_14215 or NOEMGP_15040 | -
(S)-Hydroxyhexanoyl-CoA:NAD+ oxidoreductase | NAD + (S)-Hydroxyhexanoyl-CoA ⇌ H+ + NADH + 3-Oxohexanoyl-CoA | cytosol | 1.1.1.35 | NOEMGP_10635 or NOEMGP_14205 or NOEMGP_15045 | -
Octanoyl-CoA:acetyl-CoA C-acyltransferase | Acetyl-CoA + Octanoyl-CoA ⇌ CoA + 3-Oxodecanoyl-CoA | cytosol | 2.3.1.9, 2.3.1.16 | NOEMGP_10645 or NOEMGP_14215 or NOEMGP_15040 | -
(S)-Hydroxydecanoyl-CoA:NAD+ oxidoreductase | NAD + (S)-Hydroxydecanoyl-CoA ⇌ H+ + NADH + 3-Oxodecanoyl-CoA | cytosol | 1.1.1.35 | NOEMGP_10635 or NOEMGP_14205 or NOEMGP_15045 | -
myristoyl-CoA:acetylCoA C-myristoyltransferase | Acetyl-CoA + Myristoyl-CoA ⇌ CoA + 3-Oxopalmitoyl-CoA | cytosol | 2.3.1.9, 2.3.1.16 | NOEMGP_10645 or NOEMGP_14215 or NOEMGP_15040 | -
(S)-3-Hydroxyhexadecanoyl-CoA:NAD+ oxidoreductase | NAD + (S)-3-Hydroxyhexadecanoyl-CoA ⇌ H+ + NADH + 3-Oxopalmitoyl-CoA | cytosol | 1.1.1.35 | NOEMGP_10635 or NOEMGP_14205 or NOEMGP_15045 | -
Decanoyl-CoA:acetyl-CoA C-acyltransferase | Acetyl-CoA + Decanoyl-CoA ⇌ CoA + 3-Oxododecanoyl-CoA | cytosol | 2.3.1.9, 2.3.1.16 | NOEMGP_10645 or NOEMGP_14215 or NOEMGP_15040 | -
(S)-3-Hydroxydodecanoyl-CoA:NAD+ oxidoreductase | NAD + (S)-3-Hydroxydodecanoyl-CoA ⇌ H+ + NADH + 3-Oxododecanoyl-CoA | cytosol | 1.1.1.35 | NOEMGP_10635 or NOEMGP_14205 or NOEMGP_15045 | -
Hexanoyl-CoA:acetyl-CoA C-acyltransferase | Acetyl-CoA + Hexanoyl-CoA ⇌ CoA + 3-Oxooctanoyl-CoA | cytosol | 2.3.1.9, 2.3.1.16 | NOEMGP_10645 or NOEMGP_14215 or NOEMGP_15040 | -
(S)-Hydroxyoctanoyl-CoA:NAD+ oxidoreductase | NAD + (S)-Hydroxyoctanoyl-CoA ⇌ H+ + NADH + 3-Oxooctanoyl-CoA | cytosol | 1.1.1.35 | NOEMGP_10635 or NOEMGP_14205 or NOEMGP_15045 | -
rxn03796 | CoA + Benzoyl acetyl-CoA ⇌ H+ + Acetyl-CoA + Benzoyl-CoA | cytosol | 2.3.1.9, 2.3.1.16 | NOEMGP_10645 or NOEMGP_14215 or NOEMGP_15040 | -
Acyl-CoA:acetyl-CoA C-acyltransferase | Acetyl-CoA + Acyl-CoA ⇌ CoA + 3-Oxoacyl-CoA | cytosol | 2.3.1.9, 2.3.1.16 | NOEMGP_10645 or NOEMGP_14215 or NOEMGP_15040 | -
(3S)-3-Hydroxyacyl-CoA:NAD+ oxidoreductase | NAD + (S)-3-Hydroxyacyl-CoA ⇌ H+ + NADH + 3-Oxoacyl-CoA | cytosol | 1.1.1.35 | NOEMGP_10635 or NOEMGP_14205 or NOEMGP_15045 | -
Lauroyl-CoA:acetyl-CoA C-acyltransferase | Acetyl-CoA + Lauroyl-CoA ⇌ CoA + 3-Oxotetradecanoyl-CoA | cytosol | 2.3.1.9, 2.3.1.16 | NOEMGP_10645 or NOEMGP_14215 or NOEMGP_15040 | -
(S)-3-Hydroxytetradecanoyl-CoA:NAD+ oxidoreductase | H+ + NADH + 3-Oxotetradecanoyl-CoA → NAD + (S)-3-Hydroxytetradecanoyl-CoA | cytosol | 1.1.1.35 | NOEMGP_10635 or NOEMGP_14205 or NOEMGP_15045 | -
(S)-3-Hydroxytetradecanoyl-CoA hydro-lyase | (S)-3-Hydroxytetradecanoyl-CoA ⇌ H2O + (2E)-Tetradecenoyl-CoA | cytosol | 4.2.1.74 | NOEMGP_10640 or NOEMGP_10675 or NOEMGP_14210 or NOEMGP_15035 | -
rxn07681 | Acetyl-CoA + OPC6-CoA ⇌ CoA + 3-Oxo-OPC8-CoA | cytosol | 2.3.1.9, 2.3.1.16 | NOEMGP_10645 or NOEMGP_14215 or NOEMGP_15040 | -
rxn07680 | NAD + 3-Hydroxy-OPC8-CoA ⇌ H+ + NADH + 3-Oxo-OPC8-CoA | cytosol | 1.1.1.35 | NOEMGP_10635 or NOEMGP_14205 or NOEMGP_15045 | -
rxn07685 | Acetyl-CoA + OPC4-CoA ⇌ CoA + 3-Oxo-OPC6-CoA | cytosol | 2.3.1.9, 2.3.1.16 | NOEMGP_10645 or NOEMGP_14215 or NOEMGP_15040 | -
rxn07684 | NAD + 3-Hydroxy-OPC6-CoA ⇌ H+ + NADH + 3-Oxo-OPC6-CoA | cytosol | 1.1.1.35 | NOEMGP_10635 or NOEMGP_14205 or NOEMGP_15045 | -
rxn07689 | Acetyl-CoA + (+)-7-Isojasmonic acid CoA ⇌ CoA + 3-Oxo-OPC4-CoA | cytosol | 2.3.1.9, 2.3.1.16 | NOEMGP_10645 or NOEMGP_14215 or NOEMGP_15040 | -
rxn07688 | NAD + 3-Hydroxy-OPC4-CoA ⇌ H+ + NADH + 3-Oxo-OPC4-CoA | cytosol | 1.1.1.35 | NOEMGP_10635 or NOEMGP_14205 or NOEMGP_15045 | -
rxn07727 | Acetyl-CoA + (4Z,7Z,10Z,13Z,16Z,19Z)-Docosahexaenoyl-CoA ⇌ CoA + (6Z,9Z,12Z,15Z,18Z,21Z)-3-Oxotetracosahexa-6,9,12,15,18,21-enoyl-CoA | cytosol | 2.3.1.9, 2.3.1.16 | NOEMGP_10645 or NOEMGP_14215 or NOEMGP_15040 | -
rxn07743 | Acetyl-CoA + (4Z,7Z,10Z,13Z,16Z)-Docosapentaenoyl-CoA ⇌ CoA + (6Z,9Z,12Z,15Z,18Z)-3-Oxotetracosapenta-6,9,12,15,18-enoyl-CoA | cytosol | 2.3.1.9, 2.3.1.16 | NOEMGP_10645 or NOEMGP_14215 or NOEMGP_15040 | -
7-methyl-3-oxo-6-octenoyl-CoA:acetyl-CoA C-acyltransferase | CoA + 7-Methyl-3-oxo-6-octenoyl-CoA ⇌ Acetyl-CoA + 5-Methylhex-4-enoyl-CoA | cytosol | 2.3.1.9, 2.3.1.16 | NOEMGP_10645 or NOEMGP_14215 or NOEMGP_15040 | -
3-methylcrotonyl-CoA:acetyl-CoA C-acyltransferase | CoA + 5-Methyl-3-oxo-4-hexenoyl-CoA ⇌ H+ + Acetyl-CoA + Dimethylacryloyl-CoA | cytosol | 2.3.1.9, 2.3.1.16 | NOEMGP_10645 or NOEMGP_14215 or NOEMGP_15040 | -
3-Hydroxyisopentyl-CoA hydro-lyase | 3-Hydroxyisovaleryl-CoA ⇌ H2O + H+ + Dimethylacryloyl-CoA | cytosol | 4.2.1.17 | NOEMGP_10640 or NOEMGP_10675 or NOEMGP_14210 or NOEMGP_15035 | -
(S)-3-Hydroxybutanoyl-CoA:NAD+ oxidoreductase | NAD + (S)-3-Hydroxybutyryl-CoA ⇌ H+ + NADH + Acetoacetyl-CoA | cytosol | 1.1.1.35 | NOEMGP_10635 or NOEMGP_14205 or NOEMGP_15045 | -
3-Hydroxypropionyl-CoA hydro-lyase | 3-Hydroxypropanoyl-CoA ⇌ H2O + Acrylyl-CoA | cytosol | 4.2.1.116 | NOEMGP_10640 or NOEMGP_10675 or NOEMGP_14210 or NOEMGP_15035 | -
(S)-3-Hydroxydodecanoyl-CoA hydro-lyase | (S)-3-Hydroxydodecanoyl-CoA ⇌ H2O + (2E)-Dodecenoyl-CoA | cytosol | 4.2.1.74 | NOEMGP_10640 or NOEMGP_10675 or NOEMGP_14210 or NOEMGP_15035 | -
(2S,3S)-3-Hydroxy-2-methylbutanoyl-CoA hydro-liase | 2-methyl-3-hydroxy-butyryl-CoA ⇌ H2O + Tiglyl-CoA | cytosol | 4.2.1.17 | NOEMGP_10640 or NOEMGP_10675 or NOEMGP_14210 or NOEMGP_15035 | -
Enoyl-CoA-hydratase-1 | H2O + H+ + Tiglyl-CoA ⇌ 3-Hydroxy-2-methyl-butyryl-CoA | cytosol | 4.2.1.17 | NOEMGP_10640 or NOEMGP_10675 or NOEMGP_14210 or NOEMGP_15035 | -
(S)-3-Hydroxyisobutyryl-CoA hydro-lyase | H2O + Methacrylyl-CoA ⇌ (S)-3-Hydroxyisobutyryl-CoA | cytosol | 4.2.1.17 | NOEMGP_10640 or NOEMGP_10675 or NOEMGP_14210 or NOEMGP_15035 | -
(S)-3-Hydroxyhexadecanoyl-CoA hydro-lyase | (S)-3-Hydroxyhexadecanoyl-CoA ⇌ H2O + (2E)-Hexadecenoyl-CoA | cytosol | 4.2.1.74 | NOEMGP_10640 or NOEMGP_10675 or NOEMGP_14210 or NOEMGP_15035 | -
(S)-Hydroxydecanoyl-CoA hydro-lyase | (S)-Hydroxydecanoyl-CoA ⇌ H2O + (2E)-Decenoyl-CoA | cytosol | 4.2.1.74 | NOEMGP_10640 or NOEMGP_10675 or NOEMGP_14210 or NOEMGP_15035 | -
(S)-Hydroxyoctanoyl-CoA hydro-lyase | (S)-Hydroxyoctanoyl-CoA ⇌ H2O + (2E)-Octenoyl-CoA | cytosol | 4.2.1.74 | NOEMGP_10640 or NOEMGP_10675 or NOEMGP_14210 or NOEMGP_15035 | -
(S)-Hydroxyhexanoyl-CoA hydro-lyase | (S)-Hydroxyhexanoyl-CoA ⇌ H2O + (2E)-Hexenoyl-CoA | cytosol | 4.2.1.74 | NOEMGP_10640 or NOEMGP_10675 or NOEMGP_14210 or NOEMGP_15035 | -
3alpha,7alpha,24-trihydroxy-5beta-cholestanoyl-CoA:NAD+ oxidoreductase | NAD + 3alpha,7alpha,24-Trihydroxy-5beta-cholestanoyl-CoA ⇌ H+ + NADH + 3alpha,7alpha-Dihydroxy-5beta-24-oxocholestanoyl-CoA | cytosol | 1.1.1.35 | NOEMGP_10635 or NOEMGP_14205 or NOEMGP_15045 | -
acetyl-CoA C-acyltransferase, putative / 3-ketoacyl-CoA thiolase, putative | CoA + 3alpha,7alpha-Dihydroxy-5beta-24-oxocholestanoyl-CoA → Propionyl-CoA + Chenodeoxyglycocholoyl-CoA | cytosol | 2.3.1.9, 2.3.1.16 | NOEMGP_10645 or NOEMGP_14215 or NOEMGP_15040 | -
3alpha,7alpha,12alpha,24-tetrahydroxy-5beta-cholestanoyl-CoA:NAD+ oxidoreductase | NAD + 3alpha,7alpha,12alpha,24-Tetrahydroxy-5beta-cholestanoyl-CoA ⇌ H+ + NADH + 3alpha,7alpha,12alpha-Trihydroxy-5beta-24-oxocholestanoyl-CoA | cytosol | 1.1.1.35 | NOEMGP_10635 or NOEMGP_14205 or NOEMGP_15045 | -
3alpha,7alpha,12alpha,24-tetrahydroxy-5beta-cholestanoyl-CoA:NAD+ oxidoreductase | NAD + (24R,25R)-3alpha,7alpha,12alpha,24-Tetrahydroxy-5beta-cholestan-26- oyl-CoA ⇌ H+ + NADH + 3alpha,7alpha,12alpha-Trihydroxy-5beta-24-oxocholestanoyl-CoA | cytosol | 1.1.1.35 | NOEMGP_10635 or NOEMGP_14205 or NOEMGP_15045 | -
(3S)-3-Hydroxyacyl-CoA:NAD+ oxidoreductase | NAD + (Hydroxymethylphenyl)succinyl-CoA ⇌ H+ + NADH + Benzoylsuccinyl-CoA | cytosol | 1.1.1.35 | NOEMGP_10635 or NOEMGP_14205 or NOEMGP_15045 | -
cis-2-Methyl-5-isopropylhexa-2,5-dienoyl-CoA hydro-lyase | H2O + cis-2-Methyl-5-isopropylhexa-2,5-dienoyl-CoA ⇌ 3-Hydroxy-2,6-dimethyl-5-methylene-heptanoyl-CoA | cytosol | 4.2.1.17 | NOEMGP_10640 or NOEMGP_10675 or NOEMGP_14210 or NOEMGP_15035 | -
trans-2-Methyl-5-isopropylhexa-2,5-dienoyl-CoA hydro-lyase | H2O + trans-2-Methyl-5-isopropylhexa-2,5-dienoyl-CoA ⇌ 3-Hydroxy-2,6-dimethyl-5-methylene-heptanoyl-CoA | cytosol | 4.2.1.17 | NOEMGP_10640 or NOEMGP_10675 or NOEMGP_14210 or NOEMGP_15035 | -
(S)-3-hydroxyacyl-CoA:NAD+ oxidoreductase | H+ + NADH + 3-Oxoadipyl-CoA → NAD + (3S)-3-Hydroxyadipyl-CoA | cytosol | 1.1.1.35 | NOEMGP_10635 or NOEMGP_14205 or NOEMGP_15045 | -
(3S)-3-hydroxyacyl-CoA hydro-lyase | H2O + 5-Carboxy-2-pentenoyl-CoA ⇌ H+ + (3S)-3-Hydroxyadipyl-CoA | cytosol | 4.2.1.17 | NOEMGP_10640 or NOEMGP_10675 or NOEMGP_14210 or NOEMGP_15035 | -
(3S)-3-Hydroxyacyl-CoA hydro-lyase | (S)-3-Hydroxyacyl-CoA ⇌ H2O + trans-2-Enoyl-CoA | cytosol | 4.2.1.74 | NOEMGP_10640 or NOEMGP_10675 or NOEMGP_14210 or NOEMGP_15035 | -
(3R)-3-Hydroxyacyl-CoA hydro-lyase | (R)-3-Hydroxyacyl-CoA ⇌ H2O + cis-2,3-Dehydroacyl-CoA | cytosol | 4.2.1.17 | NOEMGP_10640 or NOEMGP_10675 or NOEMGP_14210 or NOEMGP_15035 | -
rxn07679 | 3-Hydroxy-OPC8-CoA ⇌ H2O + trans-2-Enoyl-OPC8-CoA | cytosol | 4.2.1.74 | NOEMGP_10640 or NOEMGP_10675 or NOEMGP_14210 or NOEMGP_15035 | -
rxn07683 | 3-Hydroxy-OPC6-CoA ⇌ H2O + trans-2-Enoyl-OPC6-CoA | cytosol | 4.2.1.74 | NOEMGP_10640 or NOEMGP_10675 or NOEMGP_14210 or NOEMGP_15035 | -
rxn07687 | 3-Hydroxy-OPC4-CoA ⇌ H2O + trans-2-Enoyl-OPC4-CoA | cytosol | 4.2.1.74 | NOEMGP_10640 or NOEMGP_10675 or NOEMGP_14210 or NOEMGP_15035 | -
3-hydroxy-5-methylhex-4-enoyl-CoA hydro-lyase | H2O + (2E)-5-Methylhexa-2,4-dienoyl-CoA ⇌ 3-Hydroxy-5-methylhex-4-enoyl-CoA | cytosol | 4.2.1.17 | NOEMGP_10640 or NOEMGP_10675 or NOEMGP_14210 or NOEMGP_15035 | -
3-hydroxy-5-methylhex-4-enoyl-CoA:NAD+ oxidoreductase | NAD + 3-Hydroxy-5-methylhex-4-enoyl-CoA ⇌ H+ + NADH + 5-Methyl-3-oxo-4-hexenoyl-CoA | cytosol | 1.1.1.35 | NOEMGP_10635 or NOEMGP_14205 or NOEMGP_15045 | -
3-hydroxyacyl-CoA dehydratase (3-hydroxyoctadecanoyl-CoA) | (S)-3-Hydroxyoctadecanoyl-CoA ⇌ H2O + (2E)-Octadecenoyl-CoA | cytosol | 4.2.1.17 | NOEMGP_10640 or NOEMGP_10675 or NOEMGP_14210 or NOEMGP_15035 | -
3-hydroxyacyl-CoA dehydrogenase (3-oxooctadecanoyl-CoA) | NAD + (S)-3-Hydroxyoctadecanoyl-CoA → H+ + NADH + 3-Oxostearoyl-CoA | cytosol | 1.1.1.35 | NOEMGP_10635 or NOEMGP_14205 or NOEMGP_15045 | -
3-ketoacyl-CoA thiolase | CoA + 3-Oxostearoyl-CoA → H+ + Acetyl-CoA + Palmitoyl-CoA | cytosol | 2.3.1.9, 2.3.1.16 | NOEMGP_10645 or NOEMGP_14215 or NOEMGP_15040 | -
Enoyl-CoA hydratase | H2O + H+ + Methacrylyl-CoA ⇌ 3-Hydroxyisobutyryl-CoA | cytosol | 4.2.1.17 | NOEMGP_10640 or NOEMGP_10675 or NOEMGP_14210 or NOEMGP_15035 | -
3-Hydroxy-2-methylpropanoate:NAD+ oxidoreductase | NAD + (2R)-3-hydroxy-2-methylpropanoate ⇌ H+ + NADH + (2S)-2-methyl-3-oxopropanoate | cytosol | 1.1.1.35 | NOEMGP_10635 or NOEMGP_14205 or NOEMGP_15045 | -

Genes: NOEMGP_10645, NOEMGP_14215, NOEMGP_15040, NOEMGP_10635, NOEMGP_14205, NOEMGP_15045, NOEMGP_10640, NOEMGP_10675, NOEMGP_14210, NOEMGP_15035